One subsystem of OptFlux repository model iND750, a genome-scale metabolic model of Saccharomyces cerevisiae S288C: 29 reactions and 21 genes.

- Ergosta-5,7,22,24,(28)-tetraen-3beta-ol + H+ + Nicotinamide adenine dinucleotide phosphate - reduced → Ergosterol + Nicotinamide adenine dinucleotide phosphate in the endoplasmicReticulum. C-s24 sterol reductase, endoplamic reticular (EC 1.3.1.71), encoded by ERG4 [YGL012W].
- Coenzyme A + (R)-Mevalonate + 2 Nicotinamide adenine dinucleotide phosphate ⇌ 2 H+ + Hydroxymethylglutaryl-CoA + 2 Nicotinamide adenine dinucleotide phosphate - reduced in the cytosol. Hydroxymethylglutaryl CoA reductase (EC 1.1.1.34), encoded by (HMG2 [YLR450W]) or (HMG1 [YML075C]).
- Coenzyme A + H+ + Hydroxymethylglutaryl-CoA ⇌ Acetoacetyl-CoA + Acetyl-CoA + H2O in the cytosol. Hydroxymethylglutaryl CoA synthase (EC 4.1.3.5), encoded by ERG13 [YML126C].
- Coenzyme A + H+ + Hydroxymethylglutaryl-CoA ⇌ Acetoacetyl-CoA + Acetyl-CoA + H2O in the mitochondria. Hydroxymethylglutaryl CoA synthase, mitochondrial (EC 4.1.3.5), encoded by ERG13 [YML126C].
- (S)-Squalene-2,3-epoxide → Lanosterol in the cytosol. lanosterol synthase (EC 5.4.99.7), encoded by ERG7 [YHR072W].
- 2 H+ + Lanosterol + 3 Nicotinamide adenine dinucleotide phosphate - reduced + 3 O2 → 4,4-dimethylcholesta-8,14,24-trienol + Formate + 4 H2O + 3 Nicotinamide adenine dinucleotide phosphate in the cytosol. cytochrome P450 lanosterol 14-alpha-demethylase (NADP) (EC 1.14.14.1), encoded by ERG11 [YHR007C].
- 4,4-dimethylcholesta-8,14,24-trienol + H+ + Nicotinamide adenine dinucleotide phosphate - reduced → 4,4-dimethylzymosterol + Nicotinamide adenine dinucleotide phosphate in the cytosol. C-14 sterol reductase, encoded by ERG24 [YNL280C].
- 4,4-dimethylzymosterol + 3 H+ + 3 Nicotinamide adenine dinucleotide phosphate - reduced + 3 O2 → 4-Methylzymosterol intermediate 1 + 4 H2O + 3 Nicotinamide adenine dinucleotide phosphate in the cytosol. C-4 sterol methyl oxidase (4,4-dimethylzymosterol), encoded by ERG25 [YGR060W].
- 4-Methylzymosterol intermediate 1 + Nicotinamide adenine dinucleotide → 4-Methylzymosterol intermediate 2 + CO2 + H+ + Nicotinamide adenine dinucleotide - reduced in the cytosol. C-3 sterol dehydrogenase (4-methylzymosterol) (EC 5.3.3.1), encoded by ERG26 [YGL001C].
- 4-Methylzymosterol intermediate 2 + H+ + Nicotinamide adenine dinucleotide phosphate - reduced → 4-methylzymosterol + Nicotinamide adenine dinucleotide phosphate in the cytosol. C-3 sterol keto reductase (4-methylzymosterol) (EC 1.1.1.270), encoded by ERG27 [YLR100W].
- 4-methylzymosterol + 3 H+ + 3 Nicotinamide adenine dinucleotide phosphate - reduced + 3 O2 → 4 H2O + 3 Nicotinamide adenine dinucleotide phosphate + zymosterol intermediate 1 in the cytosol. C-4 sterol methyl oxidase (4-methylzymosterol), encoded by ERG25 [YGR060W].
- Nicotinamide adenine dinucleotide + zymosterol intermediate 1 → CO2 + H+ + Nicotinamide adenine dinucleotide - reduced + zymosterol intermediate 2 in the cytosol. C-3 sterol dehydrogenase (zymosterol) (EC 5.3.3.1), encoded by ERG26 [YGL001C].
- H+ + Nicotinamide adenine dinucleotide phosphate - reduced + zymosterol intermediate 2 → Nicotinamide adenine dinucleotide phosphate + zymosterol in the cytosol. C-3 sterol keto reductase (zymosterol), encoded by ERG27 [YLR100W].
- S-Adenosyl-L-methionine + O2 + zymosterol → S-Adenosyl-L-homocysteine + Ergosta-5,7,22,24,(28)-tetraen-3beta-ol + H+ + 2 H2O in the cytosol. cholestenol delta-isomerase, lumped reaction (EC 5.3.3.5), no gene assigned.
- S-Adenosyl-L-methionine + zymosterol → S-Adenosyl-L-homocysteine + fecosterol + H+ in the cytosol. S-adenosyl-methionine delta-24-sterol-c-methyltransferase (EC 2.1.1.41), encoded by ERG6 [YML008C].
- fecosterol → episterol in the cytosol. C-8 sterol isomerase, encoded by ERG2 [YMR202W].
- episterol + H+ + Nicotinamide adenine dinucleotide phosphate - reduced + O2 → ergosta-5,7,24(28)-trienol + 2 H2O + Nicotinamide adenine dinucleotide phosphate in the cytosol. C-5 sterol desaturase, encoded by ERG3 [YLR056W].
- ergosta-5,7,24(28)-trienol + H+ + Nicotinamide adenine dinucleotide phosphate - reduced + O2 → Ergosta-5,7,22,24,(28)-tetraen-3beta-ol + 2 H2O + Nicotinamide adenine dinucleotide phosphate in the cytosol. C-22 sterol desaturase (NADP), encoded by ERG5 [YMR015C].
- ATP + (R)-Mevalonate → (R)-5-Phosphomevalonate + ADP + H+ in the cytosol. mevalonate kinase (atp) (EC 2.7.1.36), encoded by ERG12 [YMR208W].
- (R)-5-Phosphomevalonate + ATP → (R)-5-Diphosphomevalonate + ADP in the cytosol. phosphomevalonate kinase (EC 2.7.4.2), encoded by ERG8 [YMR220W].
- (R)-5-Diphosphomevalonate + ATP → ADP + CO2 + Isopentenyl diphosphate + Phosphate in the cytosol. diphosphomevalonate decarboxylase (EC 4.1.1.33), encoded by MVD1 [YNR043W].
- Dimethylallyl diphosphate + Isopentenyl diphosphate → Geranyl diphosphate + Diphosphate in the cytosol. dimethylallyltranstransferase (EC 2.5.1.1), encoded by ERG20 [YJL167W].
- Geranyl diphosphate + Isopentenyl diphosphate → Farnesyl diphosphate + Diphosphate in the cytosol. geranyltranstransferase (EC 2.5.1.10), encoded by ERG20 [YJL167W].
- 2 Farnesyl diphosphate + H+ + Nicotinamide adenine dinucleotide phosphate - reduced → Nicotinamide adenine dinucleotide phosphate + 2 Diphosphate + Squalene in the cytosol. Squalene synthase (EC 2.5.1.21), encoded by ERG9 [YHR190W].
- Isopentenyl diphosphate ⇌ Dimethylallyl diphosphate in the cytosol. isopentenyl-diphosphate D-isomerase (EC 5.3.3.2), encoded by IDI1 [YPL117C].
- CTP + (R)-Mevalonate → (R)-5-Phosphomevalonate + CDP + H+ in the cytosol. mevalonate kinase (ctp) (EC 2.7.1.36), encoded by ERG12 [YMR208W].
- GTP + (R)-Mevalonate → (R)-5-Phosphomevalonate + GDP + H+ in the cytosol. mevalonate kinase (gtp) (EC 2.7.1.36), encoded by ERG12 [YMR208W].
- (R)-Mevalonate + UTP → (R)-5-Phosphomevalonate + H+ + UDP in the cytosol. mevalonate kinase (utp) (EC 2.7.1.36), encoded by ERG12 [YMR208W].
- H+ + Nicotinamide adenine dinucleotide phosphate - reduced + O2 + Squalene → (S)-Squalene-2,3-epoxide + H2O + Nicotinamide adenine dinucleotide phosphate in the endoplasmicReticulum. Squalene epoxidase, endoplasmic reticular (NADP) (EC 1.14.99.7), encoded by ERG1 [YGR175C].

Genes: ERG24, ERG5, ERG4, ERG26, ERG27, ERG25, ERG3, ERG2, ERG20, MVD1, HMG2, HMG1, ERG13, IDI1, ERG11, ERG7, ERG12, ERG8, ERG6, ERG1, ERG9

Subsystem: Sterol Biosynthesis